# Cardiolipin Biosynthesis CL(14:1(9Z)/18:0/18:2(9Z,12Z)/22:1(13Z)) (SMP0097415, PW098438)

Organism: Drosophila melanogaster
Category: Metabolic

## Summary
Cardiolipin (CL) is an important component of the inner mitochondrial membrane where it constitutes about 20% of the total lipid composition. It is essential for the optimal function of numerous enzymes that are involved in mitochondrial energy metabolism (Wikipedia). Cardiolipin biosynthesis occurs mainly in the mitochondria, but there also exists an alternative synthesis route for CDP-diacylglycerol that takes place in the endoplasmic reticulum. This second route may supplement this pathway. All membrane-localized enzymes are coloured dark green in the image. First, dihydroxyacetone phosphate (or glycerone phosphate) from glycolysis is used by the cytosolic enzyme glycerol-3-phosphate dehydrogenase [NAD(+)] to synthesize sn-glycerol 3-phosphate. Second, the mitochondrial outer membrane enzyme glycerol-3-phosphate acyltransferase esterifies an acyl-group to the sn-1 position of sn-glycerol 3-phosphate to form 1-acyl-sn-glycerol 3-phosphate (lysophosphatidic acid or LPA). Third, the enzyme 1-acyl-sn-glycerol-3-phosphate acyltransferase converts LPA into phosphatidic acid (PA or 1,2-diacyl-sn-glycerol 3-phosphate) by esterifying an acyl-group to the sn-2 position of the glycerol backbone. PA is then transferred to the inner mitochondrial membrane to continue cardiolipin synthesis. Fourth, magnesium-dependent phosphatidate cytidylyltransferase catalyzes the conversion of PA into CDP-diacylglycerol. Fifth, CDP-diacylglycerol--glycerol-3-phosphate 3-phosphatidyltransferase synthesizes phosphatidylglycerophosphate (PGP). Sixth, phosphatidylglycerophosphatase and protein-tyrosine phosphatase dephosphorylates PGP to form phosphatidylglycerol (PG). Last, cardiolipin synthase catalyzes the synthesis of cardiolipin by transferring a phosphatidyl group from a second CDP-diacylglycerol to PG. It requires a divalent metal cation cofactor.

## Proteins
Phosphatidate cytidylyltransferase (CdsA-RA, B6IDT4); BcDNA.GH07066 (mino, Q9Y137); 1-acyl-sn-glycerol-3-phosphate acyltransferase (Agpat1, Q9VYJ4); Glycerol-3-phosphate dehydrogenase [NAD(+)], cytoplasmic (Gpdh, Q9VML0); CDP-diacylglycerol--glycerol-3-phosphate 3-phosphatidyltransferase (PL D, Q9VE36); Phosphatidylglycerophosphatase and protein-tyrosine phosphatase 1 (PTPMT1, Q9VCI6); Probable cardiolipin synthase (CMP-forming) (CLS, Q9VBN4)

## Metabolites
CDP-DG(14:1(9Z)/18:0); CDP-DG(18:2(9Z,12Z)/22:1(13Z)); CL(14:1(9Z)/18:0/18:2(9Z,12Z)/22:1(13Z)); Coenzyme A; Cytidine monophosphate; Cytidine triphosphate; Dihydroxyacetone phosphate; Glycerol 3-phosphate; Hydrogen Ion; LPA(14:1(9Z)/0:0); Myristoleoyl-CoA; NAD; NADH; PA(14:1(9Z)/18:0); PG(14:1(9Z)/18:0); PGP(14:1(9Z)/18:0); Phosphate; Pyrophosphate; Stearoyl-CoA; Water

## Steps
1. NADH + Dihydroxyacetone phosphate + Hydrogen Ion => NAD + Glycerol 3-phosphate; enzyme: Glycerol-3-phosphate dehydrogenase [NAD(+)], cytoplasmic (Gpdh)
2. Myristoleoyl-CoA + Glycerol 3-phosphate => Coenzyme A + LPA(14:1(9Z)/0:0); enzyme: BcDNA.GH07066 (mino)
3. Stearoyl-CoA + LPA(14:1(9Z)/0:0) => Coenzyme A + PA(14:1(9Z)/18:0); enzyme: 1-acyl-sn-glycerol-3-phosphate acyltransferase (Agpat1)
4. Transport: PA(14:1(9Z)/18:0) [Mitochondrial Outer Membrane] => PA(14:1(9Z)/18:0) [Mitochondrial Inner Membrane]
5. Cytidine triphosphate + PA(14:1(9Z)/18:0) => CDP-DG(14:1(9Z)/18:0) + Pyrophosphate; enzyme: Phosphatidate cytidylyltransferase (CdsA-RA); EC 2.7.7.41
6. CDP-DG(14:1(9Z)/18:0) + Glycerol 3-phosphate => Cytidine monophosphate + PGP(14:1(9Z)/18:0); enzyme: CDP-diacylglycerol--glycerol-3-phosphate 3-phosphatidyltransferase (PL D); EC 2.7.8.5
7. PGP(14:1(9Z)/18:0) + Water => PG(14:1(9Z)/18:0) + Phosphate; enzyme: Phosphatidylglycerophosphatase and protein-tyrosine phosphatase 1 (PTPMT1)
8. PG(14:1(9Z)/18:0) + CDP-DG(18:2(9Z,12Z)/22:1(13Z)) => Cytidine monophosphate + CL(14:1(9Z)/18:0/18:2(9Z,12Z)/22:1(13Z)); enzyme: Probable cardiolipin synthase (CMP-forming) (CLS)

## Linked pathways
Glycolysis via Dihydroxyacetone phosphate